One subsystem of AGORA2 Escherichia coli P0299438 8, a genome-scale metabolic model of Escherichia coli P0299438 8, version 2.01: 4 reactions and 4 genes.

reaction | equation | compartment | EC | gene rule | PMID
Adenine Phosphoribosyltransferase | Adenine + 5-Phospho-alpha-D-ribose 1-diphosphate => AMP + Diphosphate | cytosol | 2.4.2.7, 2.4.2.8 | ECP02994388_RS03680 | -
Guanine Phosphoribosyltransferase | Guanine + 5-Phospho-alpha-D-ribose 1-diphosphate => GMP + Diphosphate | cytosol | 2.4.2.22, 2.4.2.7, 2.4.2.8 | ECP02994388_RS01810 or ECP02994388_RS02520 | -
Hypoxanthine Phosphoribosyltransferase (Hypoxanthine) | Hypoxanthine + 5-Phospho-alpha-D-ribose 1-diphosphate => IMP + Diphosphate | cytosol | 2.4.2.8 | ECP02994388_RS01810 | -
uracil phosphoribosyltransferase | 5-Phospho-alpha-D-ribose 1-diphosphate + uracil => Diphosphate + UMP | cytosol | 2.4.2.9 | ECP02994388_RS15175 and unknown gene | -

Subsystem: Nucleotide salvage pathway